Metabolite Repair in an organism or community that the file does not name
Subsystem of SRR9205990.asm1 (Gibbons-Lab/2021_microbiome_course_data), a genome-scale metabolic model of an organism or community that the file does not name. It holds 8 reactions and 1 gene.
The model file names no subsystems; reactions are grouped by the subsystem or pathway that their identifiers have in BiGG, VMH, KEGG or MetaCyc, so a group may be only a fragment of its pathway.

1. NADH hydratase
   H2O + Nicotinamide adenine dinucleotide - reduced -> (R)-NADHX  (cytosol)
   Genes: k141_34_28 (can also be spontaneous)

2. NADHX epimerase
   Adenosine 5'-(3-{5-[(2S)-5-carbamoyl-2-hydroxy-3,4-dihydropyridin-1-yl]-5-deoxy-?-D-ribofuranosyl} dihydrogen diphosphate) <-> (R)-NADHX  (cytosol)

3. NADH hydratase
   H2O + Nicotinamide adenine dinucleotide - reduced -> Adenosine 5'-(3-{5-[(2S)-5-carbamoyl-2-hydroxy-3,4-dihydropyridin-1-yl]-5-deoxy-?-D-ribofuranosyl} dihydrogen diphosphate)  (cytosol)
   Genes: k141_34_28 (can also be spontaneous)

4. NADHX dehydratase
   ADP + Adenosine 5'-(3-{5-[(2S)-5-carbamoyl-2-hydroxy-3,4-dihydropyridin-1-yl]-5-deoxy-?-D-ribofuranosyl} dihydrogen diphosphate) -> AMP + H+ + Nicotinamide adenine dinucleotide - reduced + Phosphate  (cytosol)

5. NADPH hydratase
   H2O + Nicotinamide adenine dinucleotide phosphate - reduced -> (R)-NADPHX  (cytosol)
   Genes: k141_34_28 (can also be spontaneous)

6. NADPHX epimerase
   (R)-NADPHX <-> (S)-NADPHX  (cytosol)

7. NADPHX dehydratase
   ADP + (S)-NADPHX -> AMP + H+ + Nicotinamide adenine dinucleotide phosphate - reduced + Phosphate  (cytosol)

8. NADPH hydratase
   H2O + Nicotinamide adenine dinucleotide phosphate - reduced -> (S)-NADPHX  (cytosol)
   Genes: k141_34_28 (can also be spontaneous)